One subsystem of KBase model GCF_001687565.2, a genome-scale metabolic model of Planococcus antarcticus DSM 14505: 4 reactions and 7 genes.
The model file names no subsystems; reactions are grouped by the subsystem or pathway that their identifiers have in BiGG, VMH, KEGG or MetaCyc, so a group may be only a fragment of its pathway.

1. D-arabino-hex-3-ulose-6-phosphate isomerase, EC 5.3.1.27
   D-arabino-6-Phospho-hex-3-ulose ⇌ D-fructose-6-phosphate  (cytosol)
   Genes: BBH88_RS16660 and BBH88_RS03965

2. ATP:D-fructose-6-phosphate 1-phosphotransferase, EC 2.7.1.11
   ATP + D-fructose-6-phosphate ⇌ ADP + H+ + D-fructose-1,6-bisphosphate  (cytosol)
   Genes: BBH88_RS07105

3. D-Fructose-1,6-bisphosphate 1-phosphohydrolase, EC 3.1.3.11
   H2O + D-fructose-1,6-bisphosphate → Phosphate + D-fructose-6-phosphate  (cytosol)
   Genes: BBH88_RS14630 or BBH88_RS08785

4. D-fructose-1,6-bisphosphate D-glyceraldehyde-3-phosphate-lyase (glycerone-phosphate-forming), EC 4.1.2.13
   D-fructose-1,6-bisphosphate ⇌ Glycerone-phosphate + Glyceraldehyde3-phosphate  (cytosol)
   Genes: BBH88_RS14645 or BBH88_RS04260

Genes: BBH88_RS07105, BBH88_RS14630, BBH88_RS08785, BBH88_RS14645, BBH88_RS04260, BBH88_RS16660, BBH88_RS03965

Subsystem: Methane metabolism